PYRUVATE METABOLISM in an organism or community that the file does not name
Subsystem of reduced_model_S15 (LewisLabUCSD/iCHO3K), a genome-scale metabolic model of an organism or community that the file does not name. It holds 21 reactions and 32 genes.

1. hydroxyacylglutathione hydrolase, mitochondrial, EC 3.1.2.6
   h2o + (r)-s-lactoylglutathionate(1-) → H+ + reduced glutathione + (r)-lactate  (mitochondrion)
   Genes: Hagh

2. lactaldehyde dehydrogenase, mitochondrial
   h2o + NAD+ + (s)-lactaldehyde → 2 H+ + NADH + (s)-lactate  (mitochondrion)
   Genes: Aldh6a1 or Aldh5a1 or Aldh4a1 or Aldh18a1 or Aldh2 or Aldh1b1

3. malic enzyme (NADP), EC 1.1.1.40
   NADP+ + (s)-malate(2-) → co2 + NADPH + pyruvate  (cytosol)
   Genes: Me1

4. methyglyoxylate synthase 2 (from g3p)
   glyceraldehyde 3-phosphate → phosphate + methylglyoxal  (cytosol)

5. aldose reductase (methylglyoxal), EC 1.1.1, 1.1.1.-
   H+ + NADPH + methylglyoxal → NADP+ + acetol cytosol  (cytosol)
   Genes: LOC100751755 or Akr1b1 or Akr1a1

6. aldose reductase (acetol)
   H+ + NADPH + acetol cytosol → NADP+ + (s)-propane-1,2-diol  (cytosol)
   Genes: LOC100751755 or Akr1b1 or Akr1a1

7. alcohol dehydrogenase (L-1,2-propanediol)
   NAD+ + (s)-propane-1,2-diol → H+ + NADH + (s)-lactaldehyde  (cytosol)
   Genes: LOC100767633 or LOC100756617 or LOC100760081 or LOC100767061 or Adh7 or Adh5 or Adhfe1 or LOC100773005

8. alcohol dehydrogenase (L-lactaldehyde), EC 1.1.1.21, 1.1.1.6, 1.1.1.78
   NAD+ + (s)-lactaldehyde → H+ + NADH + methylglyoxal  (cytosol)
   Genes: LOC100767633 or LOC100756617 or LOC100760081 or LOC100767061 or Adh7 or Adh5 or Adhfe1 or LOC100773005

9. Glyoxylate Reductase (NADP+)
   H+ + NADPH + methylglyoxal → NADP+ + (r)-lactaldehyde  (cytosol)
   Genes: Grhpr

10. alcohol dehydrogenase (D-lactaldehyde)
   NAD+ + (r)-lactaldehyde → H+ + NADH + methylglyoxal  (cytosol)
   Genes: LOC100767633 or LOC100756617 or LOC100760081 or LOC100767061 or Adh7 or Adh5 or Adhfe1 or LOC100773005

11. D-lactaldehyde dehydrogenase
   NADP+ + (r)-lactaldehyde ⇌ H+ + NADPH + methylglyoxal  (cytosol)
   Genes: Grhpr

12. D-Lactaldehyde:NAD+ 1-oxidoreductase, EC 1.1.1.78, 1.1.1.79
   H+ + NADH + methylglyoxal → NAD+ + (r)-lactaldehyde  (cytosol)
   Genes: Akr1b1

13. D-Lactaldehyde:NAD+ oxidoreductase (glutathione-formylating)
   NAD+ + reduced glutathione + (r)-lactaldehyde ⇌ H+ + NADH + (r)-s-lactoylglutathionate(1-)  (cytosol)
   Genes: Adh5

14. hydroxyacylglutathione hydrolase, EC 3.1.2.6
   h2o + (r)-s-lactoylglutathionate(1-) → H+ + reduced glutathione + (r)-lactate  (cytosol)
   Genes: Hagh

15. lactaldehyde dehydrogenase, EC 1.2.1.23, 1.2.1.3
   h2o + NAD+ + (r)-lactaldehyde → 2 H+ + NADH + (r)-lactate  (cytosol)
   Genes: LOC100756470 or Aldh1a3 or LOC100755596 or LOC100757658 or LOC100757371 or Aldh7a1 or Aldh9a1 or Aldh3b2 or Aldh1a2

16. Propane-1,2-diol:NAD+ 1-oxidoreductase
   H+ + NADH + (r)-lactaldehyde → NAD+ + (r)-propane-1,2-diol  (cytosol)
   Genes: Akr1b1

17. alcohol dehydrogenase (D-1,2-propanediol), EC 1.1.1.77
   NAD+ + (r)-propane-1,2-diol → H+ + NADH + (r)-lactaldehyde  (cytosol)
   Genes: LOC100767633 or LOC100756617 or LOC100760081 or LOC100767061 or Adh7 or Adh5 or Adhfe1 or LOC100773005

18. Propane-1,2-diol:NADP+ 1-oxidoreductase, EC 1.1.1
   H+ + NADPH + (r)-lactaldehyde → NADP+ + (r)-propane-1,2-diol  (cytosol)
   Genes: Akr1a1 or LOC100757262 or Akr1b8 or Akr1b1

19. Propane-1, 2-Diol:NAD+ 1-Oxidoreductase
   H+ + NADPH + (s)-lactaldehyde → NADP+ + (r)-propane-1,2-diol  (cytosol)
   Genes: Akr1b1 or Akr1b8

20. lactaldehyde dehydrogenase, EC 1.2.1.22
   h2o + NAD+ + (s)-lactaldehyde → 2 H+ + NADH + (s)-lactate  (cytosol)
   Genes: LOC100756470 or Aldh1a3 or LOC100755596 or LOC100757658 or LOC100757371 or Aldh7a1 or Aldh9a1 or Aldh3b2 or Aldh1a2

21. pyruvate carboxylase, EC 6.4.1.1
   pyruvate + atp c10h12n5o13p3 + bicarbonate → H+ + oxaloacetate + adp c10h12n5o10p2 + phosphate  (mitochondrion)
   Genes: Pc